Model Exported from COBRA Toolbox (arendma/COMMIT): Valine, leucine and isoleucine degradation
Organism: Chlamydomonas reinhardtii
33 reactions and 22 genes.

1. methylglutaconyl-coa hydratase (MGC)
   Hydroxymethylglutaryl-CoA <=> 3-Methylglutaconyl-CoA + H2O  (mitochondria)
   Genes: Cre02.g091850.t1.2

2. hydroxymethylglutaryl-coa lyase (HMGL), EC 4.1.3.4
   Hydroxymethylglutaryl-CoA => Acetoacetate + Acetyl-CoA + H+  (mitochondria)
   Genes: Cre12.g485550.t1.2

3. hydroxymethylglutaryl-coa synthase (MHGS), EC 2.3.3.10
   Acetoacetyl-CoA + Acetyl-CoA + H2O => CoA + Hydroxymethylglutaryl-CoA  (cytosol)
   Genes: Cre16.g678850.t1.1

4. 2-oxoisovalerate dehydrogenase (acylating; 3-methyl-2-oxopentanoate), mitochondrial (OIVD3m), EC 1.2.1, 1.2.1.25
   (S)-3-Methyl-2-oxopentanoate + CoA + NAD+ => (S)-2-Methylbutanoyl-CoA + CO2 + NADH  (mitochondria)
   Genes: Cre06.g311050.t1.2 or Cre12.g539900.t1.1 or Cre04.g228350.t1.1

5. 2-methylacyl-coa dehydrogenase, trans-2-Methylbut-2-enoyl-CoA forming (MCDH_2mb2coa)
   (S)-2-Methylbutanoyl-CoA + FAD => trans-2-Methylbut-2-enoyl-CoA + FADH2  (mitochondria)
   Genes: Cre06.g296400.t1.2

6. enoyl-coa hydratase, 3-Hydroxy-2-methylbutyryl-CoA forming (ECH_3hmbcoa)
   trans-2-Methylbut-2-enoyl-CoA + H2O => (S)-3-Hydroxy-2-methylbutyryl-CoA  (mitochondria)
   Genes: Cre10.g463150.t1.1

7. (2S,3S)-3-hydroxy-2-methylbutanoyl-CoA:NAD+ oxidoreductase (HMNOS)
   (S)-3-Hydroxy-2-methylbutyryl-CoA + NAD+ <=> 2-Methyl-3-acetoacetyl-CoA + H+ + NADH  (mitochondria)
   Genes: Cre16.g695050.t1.2 or Cre06.g308100.t1.2

8. Acetyl-CoA C-acyltransferase (ACCAT)
   2-Methyl-3-acetoacetyl-CoA + CoA => Acetyl-CoA + Propanoyl-CoA  (mitochondria)
   Genes: Cre17.g723650.t1.2

9. dihydrolipoamide dehydrogenase (E3), mitochondrial (PDHe3mr)
   Dihydrolipoamide + NAD+ <=> H+ + Lipoamide + NADH  (mitochondria)
   Genes: Cre18.g749847.t1.1 or Cre18.g749847.t2.1

10. 3-methyl-2-oxobutanoate dehydrogenase, 2-Methyl-1-hydroxybutyl-ThPP transforming (MOD_2mbdhl)
   2-Methyl-1-hydroxybutyl-ThPP + Lipoamide => S-(2-Methylbutanoyl)-dihydrolipoamide + Thiamine diphosphate  (mitochondria)
   Genes: Cre12.g539900.t1.1 and Cre06.g311050.t1.2

11. dihydrolipoyllysine-residue (2-methylpropanoyl)transferase, 2-Methylbutanoyl-CoA forming (DHRT_2mbcoa), EC 2.3.1.168
   S-(2-Methylbutanoyl)-dihydrolipoamide + CoA => (S)-2-Methylbutanoyl-CoA + Dihydrolipoamide  (mitochondria)
   Genes: Cre04.g228350.t1.1

12. 3-methyl-2-oxobutanoate dehydrogenase (MOD), EC 1.2.4.4
   3-Methyl-2-oxobutanoate + H+ + Thiamine diphosphate => 2-Methyl-1-hydroxypropyl-ThPP + CO2  (mitochondria)
   Genes: Cre12.g539900.t1.1 and Cre06.g311050.t1.2

13. 3-methyl-2-oxobutanoate dehydrogenase, 2-Methyl-1-hydroxypropyl-ThPP transforming (MOD_2mhop)
   2-Methyl-1-hydroxypropyl-ThPP + Lipoamide => S-(2-Methylpropanoyl)-dihydrolipoamide + Thiamine diphosphate  (mitochondria)
   Genes: Cre12.g539900.t1.1 and Cre06.g311050.t1.2

14. dihydrolipoyllysine-residue (2-methylpropanoyl)transferase, Isobutyryl-CoA forming (DHRT_ibcoa), EC 2.3.1.168
   S-(2-Methylpropanoyl)-dihydrolipoamide + CoA => Dihydrolipoamide + Isobutyryl-CoA  (mitochondria)
   Genes: Cre04.g228350.t1.1

15. 2-methylacyl-coa dehydrogenase, 2-Methylprop-2-enoyl-CoA forming (MCDH)
   FAD + Isobutyryl-CoA => 2-Methylprop-2-enoyl-CoA + FADH2  (mitochondria)
   Genes: Cre06.g296400.t1.2

16. enoyl-coa hydratase, 3-Hydroxyisobutyryl-CoA forming (ECH_3hibutcoa)
   2-Methylprop-2-enoyl-CoA + H2O => (S)-3-Hydroxyisobutyryl-CoA  (mitochondria)
   Genes: Cre10.g463150.t1.1

17. 3-hydroxyisobutyryl-coa hydrolase, mitochondrial (HIBH), EC 3.1.2.4
   (S)-3-Hydroxyisobutyryl-CoA + H2O => (S)-3-Hydroxyisobutyrate + CoA + H+  (mitochondria)
   Genes: Cre06.g278215.t1.1

18. 3-Hydroxy-2-methylpropanoate:NAD+ oxidoreductase (HMNO), EC 1.1.1.31, 1.1.1.35
   (S)-3-Hydroxyisobutyrate + NAD+ <=> H+ + (S)-Methylmalonate semialdehyde + NADH  (mitochondria)
   Genes: Cre16.g684550.t1.1 or Cre16.g695050.t1.2 or Cre06.g308100.t1.2 or Cre14.g630859.t1.1

19. aldehyde dehydrogenase (NAD+) (ALDH), EC 1.2.1.3
   H2O + (S)-Methylmalonate semialdehyde + NAD+ => 2 H+ + Methylmalonate + NADH  (mitochondria)
   Genes: Cre12.g500150.t1.1

20. methylmalonate-semialdehyde dehydrogenase (acylating) (MMSDH), EC 1.2.1.27
   CoA + (S)-Methylmalonate semialdehyde + NAD+ => CO2 + NADH + Propanoyl-CoA  (mitochondria)
   Genes: Cre16.g675650.t1.2

21. 3-methyl-2-oxobutanoate dehydrogenase, 3-Methyl-2-oxopentanoate transforming (MOD_3mop), EC 1.2.4.4
   (S)-3-Methyl-2-oxopentanoate + H+ + Thiamine diphosphate => 2-Methyl-1-hydroxybutyl-ThPP + CO2  (mitochondria)
   Genes: Cre12.g539900.t1.1 and Cre06.g311050.t1.2

22. 3-methyl-2-oxobutanoate dehydrogenase, 4-Methyl-2-oxopentanoate transforming (MOD_4mop), EC 1.2.4.4
   4-Methyl-2-oxopentanoate + H+ + Thiamine diphosphate => 3-Methyl-1-hydroxybutyl-ThPP + CO2  (mitochondria)
   Genes: Cre12.g539900.t1.1 and Cre06.g311050.t1.2

23. 3-methyl-2-oxobutanoate dehydrogenase, 3-Methyl-1-hydroxybutyl-ThPP transforming (MOD_3mhtpp), EC 1.2.4.4
   3-Methyl-1-hydroxybutyl-ThPP + Lipoamide => S-(3-Methylbutanoyl)-dihydrolipoamide + Thiamine diphosphate  (mitochondria)
   Genes: Cre12.g539900.t1.1 and Cre06.g311050.t1.2

24. dihydrolipoyllysine-residue (2-methylpropanoyl)transferase, Isovaleryl-CoA forming (DHRT_ivcoa), EC 2.3.1.168
   S-(3-Methylbutanoyl)-dihydrolipoamide + CoA => Dihydrolipoamide + Isovaleryl-CoA  (mitochondria)
   Genes: Cre04.g228350.t1.1

25. isovaleryl-coa dehydrogenase (IVCDH)
   FAD + Isovaleryl-CoA => 3-Methylbut-2-enoyl-CoA + FADH2  (mitochondria)
   Genes: Cre06.g296400.t1.2

26. enoyl-coa hydratase, 3-Hydroxyisovaleryl-CoA forming (ECH_3hivcoa), EC 4.2.1.17
   3-Methylbut-2-enoyl-CoA + H2O <=> 3-Hydroxyisovaleryl-CoA  (mitochondria)
   Genes: Cre10.g463150.t1.1

27. methylcrotonoyl-coa carboxylase (MCTC), EC 6.4.1.4
   3-Methylbut-2-enoyl-CoA + ATP + Bicarbonate => 3-Methylglutaconyl-CoA + ADP + Phosphate  (mitochondria)
   Genes: Cre06.g278098.t1.1 and Cre03.g181200.t1.2

28. branched-chain-amino-acid transaminase (BCTA)
   (S)-3-Methyl-2-oxopentanoate + L-Glutamate <=> 2-Oxoglutarate + L-Isoleucine  (cytosol)
   Genes: Cre10.g458050.t1.2

29. branched-chain-amino-acid transaminase, glutamate forming (BCTA_glu)
   2-Oxoglutarate + L-Leucine <=> 4-Methyl-2-oxopentanoate + L-Glutamate  (cytosol)
   Genes: Cre10.g458050.t1.2

30. branched-chain-amino-acid transaminase, valine forming (BCTA_val)
   2-Oxoglutarate + L-Valine => 3-Methyl-2-oxobutanoate + L-Glutamate  (cytosol)
   Genes: Cre10.g458050.t1.2

31. branched-chain-amino-acid transaminase, glutamate forming, chloroplast (BCTA_glu_h), EC 2.6.1.42, 2.6.1.6, 2.6.1.67
   2-Oxoglutarate + L-Leucine <=> 4-Methyl-2-oxopentanoate + L-Glutamate  (chloroplast)
   Genes: Cre10.g458050.t1.2 or Cre02.g081400.t1.2

32. branched-chain-amino-acid transaminase, chloroplast (BCTAh), EC 2.6.1.42
   (S)-3-Methyl-2-oxopentanoate + L-Glutamate <=> 2-Oxoglutarate + L-Isoleucine  (chloroplast)
   Genes: Cre10.g458050.t1.2 or Cre02.g081400.t1.2

33. branched-chain-amino-acid transaminase, valine forming, chloroplast (BCTA_val_h), EC 2.6.1.42, 2.6.1.6
   2-Oxoglutarate + L-Valine => 3-Methyl-2-oxobutanoate + L-Glutamate  (chloroplast)
   Genes: Cre10.g458050.t1.2 or Cre02.g081400.t1.2